Fatty acid activation (endoplasmic reticular) in Homo sapiens (part 2 of 3)
Subsystem of ecModel (SysBioChalmers/EnzymeConstrained_humanModels), a genome-scale metabolic model of Homo sapiens. It holds 549 reactions and 6 genes.

187. (No2)
   0.0095785 prot_O95573 [extracellular] + pmet_HMR_2964 [endoplasmic reticulum] → (6Z,9Z)-octadecadienoyl-CoA [endoplasmic reticulum] + AMP [endoplasmic reticulum] + PPi [endoplasmic reticulum]
   Genes: ACSL3

188. (No3)
   0.0095785 prot_P33121 [extracellular] + pmet_HMR_2964 [endoplasmic reticulum] → (6Z,9Z)-octadecadienoyl-CoA [endoplasmic reticulum] + AMP [endoplasmic reticulum] + PPi [endoplasmic reticulum]
   Genes: ACSL1

189. (No4)
   0.0095785 prot_Q9ULC5 [extracellular] + pmet_HMR_2964 [endoplasmic reticulum] → (6Z,9Z)-octadecadienoyl-CoA [endoplasmic reticulum] + AMP [endoplasmic reticulum] + PPi [endoplasmic reticulum]
   Genes: ACSL5

190. (arm)
   AMP + nonadecanoyl-CoA + PPi → pmet_HMR_2965  (endoplasmic reticulum)
   Genes: ACSL4 or ACSL3 or ACSL1 or ACSL5

191. (No1)
   0.00023148 prot_O60488 [extracellular] + pmet_HMR_2965 [endoplasmic reticulum] → ATP [endoplasmic reticulum] + CoA [endoplasmic reticulum] + nonadecylic acid [endoplasmic reticulum]
   Genes: ACSL4

192. (reversible) (arm)
   ATP + CoA + nonadecylic acid → pmet_HMR_2965_REV  (endoplasmic reticulum)
   Genes: ACSL4 or ACSL3 or ACSL1 or ACSL5

193. (reversible) (No1)
   0.0095785 prot_O60488 [extracellular] + pmet_HMR_2965_REV [endoplasmic reticulum] → AMP [endoplasmic reticulum] + nonadecanoyl-CoA [endoplasmic reticulum] + PPi [endoplasmic reticulum]
   Genes: ACSL4

194. (reversible) (No2)
   0.0095785 prot_O95573 [extracellular] + pmet_HMR_2965_REV [endoplasmic reticulum] → AMP [endoplasmic reticulum] + nonadecanoyl-CoA [endoplasmic reticulum] + PPi [endoplasmic reticulum]
   Genes: ACSL3

195. (reversible) (No3)
   0.0095785 prot_P33121 [extracellular] + pmet_HMR_2965_REV [endoplasmic reticulum] → AMP [endoplasmic reticulum] + nonadecanoyl-CoA [endoplasmic reticulum] + PPi [endoplasmic reticulum]
   Genes: ACSL1

196. (reversible) (No4)
   0.0095785 prot_Q9ULC5 [extracellular] + pmet_HMR_2965_REV [endoplasmic reticulum] → AMP [endoplasmic reticulum] + nonadecanoyl-CoA [endoplasmic reticulum] + PPi [endoplasmic reticulum]
   Genes: ACSL5

197. (No2)
   0.00023148 prot_O95573 [extracellular] + pmet_HMR_2965 [endoplasmic reticulum] → ATP [endoplasmic reticulum] + CoA [endoplasmic reticulum] + nonadecylic acid [endoplasmic reticulum]
   Genes: ACSL3

198. (No3)
   0.00023148 prot_P33121 [extracellular] + pmet_HMR_2965 [endoplasmic reticulum] → ATP [endoplasmic reticulum] + CoA [endoplasmic reticulum] + nonadecylic acid [endoplasmic reticulum]
   Genes: ACSL1

199. (No4)
   0.00023148 prot_Q9ULC5 [extracellular] + pmet_HMR_2965 [endoplasmic reticulum] → ATP [endoplasmic reticulum] + CoA [endoplasmic reticulum] + nonadecylic acid [endoplasmic reticulum]
   Genes: ACSL5

200. (arm)
   AMP + eicosanoyl-CoA + PPi → pmet_HMR_2966  (endoplasmic reticulum)
   Genes: ACSL4 or ACSL3 or ACSL1 or ACSL5

201. (No1)
   0.00023148 prot_O60488 [extracellular] + pmet_HMR_2966 [endoplasmic reticulum] → ATP [endoplasmic reticulum] + CoA [endoplasmic reticulum] + eicosanoate [endoplasmic reticulum]
   Genes: ACSL4

202. (reversible) (arm)
   ATP + CoA + eicosanoate → pmet_HMR_2966_REV  (endoplasmic reticulum)
   Genes: ACSL4 or ACSL3 or ACSL1 or ACSL5

203. (reversible) (No1)
   0.0095785 prot_O60488 [extracellular] + pmet_HMR_2966_REV [endoplasmic reticulum] → AMP [endoplasmic reticulum] + eicosanoyl-CoA [endoplasmic reticulum] + PPi [endoplasmic reticulum]
   Genes: ACSL4

204. (reversible) (No2)
   0.0095785 prot_O95573 [extracellular] + pmet_HMR_2966_REV [endoplasmic reticulum] → AMP [endoplasmic reticulum] + eicosanoyl-CoA [endoplasmic reticulum] + PPi [endoplasmic reticulum]
   Genes: ACSL3

205. (reversible) (No3)
   0.0095785 prot_P33121 [extracellular] + pmet_HMR_2966_REV [endoplasmic reticulum] → AMP [endoplasmic reticulum] + eicosanoyl-CoA [endoplasmic reticulum] + PPi [endoplasmic reticulum]
   Genes: ACSL1

206. (reversible) (No4)
   0.0095785 prot_Q9ULC5 [extracellular] + pmet_HMR_2966_REV [endoplasmic reticulum] → AMP [endoplasmic reticulum] + eicosanoyl-CoA [endoplasmic reticulum] + PPi [endoplasmic reticulum]
   Genes: ACSL5

207. (No2)
   0.00023148 prot_O95573 [extracellular] + pmet_HMR_2966 [endoplasmic reticulum] → ATP [endoplasmic reticulum] + CoA [endoplasmic reticulum] + eicosanoate [endoplasmic reticulum]
   Genes: ACSL3

208. (No3)
   0.00023148 prot_P33121 [extracellular] + pmet_HMR_2966 [endoplasmic reticulum] → ATP [endoplasmic reticulum] + CoA [endoplasmic reticulum] + eicosanoate [endoplasmic reticulum]
   Genes: ACSL1

209. (No4)
   0.00023148 prot_Q9ULC5 [extracellular] + pmet_HMR_2966 [endoplasmic reticulum] → ATP [endoplasmic reticulum] + CoA [endoplasmic reticulum] + eicosanoate [endoplasmic reticulum]
   Genes: ACSL5

210. (arm)
   (11Z)-eicosenoyl-CoA + AMP + PPi → pmet_HMR_2967  (endoplasmic reticulum)
   Genes: ACSL4 or ACSL3 or ACSL1 or ACSL5

211. (No1)
   0.00023148 prot_O60488 [extracellular] + pmet_HMR_2967 [endoplasmic reticulum] → ATP [endoplasmic reticulum] + cis-gondoic acid [endoplasmic reticulum] + CoA [endoplasmic reticulum]
   Genes: ACSL4

212. (reversible) (arm)
   ATP + cis-gondoic acid + CoA → pmet_HMR_2967_REV  (endoplasmic reticulum)
   Genes: ACSL4 or ACSL3 or ACSL1 or ACSL5

213. (reversible) (No1)
   0.0095785 prot_O60488 [extracellular] + pmet_HMR_2967_REV [endoplasmic reticulum] → (11Z)-eicosenoyl-CoA [endoplasmic reticulum] + AMP [endoplasmic reticulum] + PPi [endoplasmic reticulum]
   Genes: ACSL4

214. (reversible) (No2)
   0.0095785 prot_O95573 [extracellular] + pmet_HMR_2967_REV [endoplasmic reticulum] → (11Z)-eicosenoyl-CoA [endoplasmic reticulum] + AMP [endoplasmic reticulum] + PPi [endoplasmic reticulum]
   Genes: ACSL3

215. (reversible) (No3)
   0.0095785 prot_P33121 [extracellular] + pmet_HMR_2967_REV [endoplasmic reticulum] → (11Z)-eicosenoyl-CoA [endoplasmic reticulum] + AMP [endoplasmic reticulum] + PPi [endoplasmic reticulum]
   Genes: ACSL1

216. (reversible) (No4)
   0.0095785 prot_Q9ULC5 [extracellular] + pmet_HMR_2967_REV [endoplasmic reticulum] → (11Z)-eicosenoyl-CoA [endoplasmic reticulum] + AMP [endoplasmic reticulum] + PPi [endoplasmic reticulum]
   Genes: ACSL5

217. (No2)
   0.00023148 prot_O95573 [extracellular] + pmet_HMR_2967 [endoplasmic reticulum] → ATP [endoplasmic reticulum] + cis-gondoic acid [endoplasmic reticulum] + CoA [endoplasmic reticulum]
   Genes: ACSL3

218. (No3)
   0.00023148 prot_P33121 [extracellular] + pmet_HMR_2967 [endoplasmic reticulum] → ATP [endoplasmic reticulum] + cis-gondoic acid [endoplasmic reticulum] + CoA [endoplasmic reticulum]
   Genes: ACSL1

219. (No4)
   0.00023148 prot_Q9ULC5 [extracellular] + pmet_HMR_2967 [endoplasmic reticulum] → ATP [endoplasmic reticulum] + cis-gondoic acid [endoplasmic reticulum] + CoA [endoplasmic reticulum]
   Genes: ACSL5

220. (arm)
   (13Z)-eicosenoic acid + ATP + CoA → pmet_HMR_2968  (endoplasmic reticulum)
   Genes: ACSL4 or ACSL3 or ACSL1 or ACSL5

221. (No1)
   0.0095785 prot_O60488 [extracellular] + pmet_HMR_2968 [endoplasmic reticulum] → (13Z)-eicosenoyl-CoA [endoplasmic reticulum] + AMP [endoplasmic reticulum] + PPi [endoplasmic reticulum]
   Genes: ACSL4

222. (reversible) (arm)
   (13Z)-eicosenoyl-CoA + AMP + PPi → pmet_HMR_2968_REV  (endoplasmic reticulum)
   Genes: ACSL4 or ACSL3 or ACSL1 or ACSL5

223. (reversible) (No1)
   0.00023148 prot_O60488 [extracellular] + pmet_HMR_2968_REV [endoplasmic reticulum] → (13Z)-eicosenoic acid [endoplasmic reticulum] + ATP [endoplasmic reticulum] + CoA [endoplasmic reticulum]
   Genes: ACSL4

224. (reversible) (No2)
   0.00023148 prot_O95573 [extracellular] + pmet_HMR_2968_REV [endoplasmic reticulum] → (13Z)-eicosenoic acid [endoplasmic reticulum] + ATP [endoplasmic reticulum] + CoA [endoplasmic reticulum]
   Genes: ACSL3

225. (reversible) (No3)
   0.00023148 prot_P33121 [extracellular] + pmet_HMR_2968_REV [endoplasmic reticulum] → (13Z)-eicosenoic acid [endoplasmic reticulum] + ATP [endoplasmic reticulum] + CoA [endoplasmic reticulum]
   Genes: ACSL1

226. (reversible) (No4)
   0.00023148 prot_Q9ULC5 [extracellular] + pmet_HMR_2968_REV [endoplasmic reticulum] → (13Z)-eicosenoic acid [endoplasmic reticulum] + ATP [endoplasmic reticulum] + CoA [endoplasmic reticulum]
   Genes: ACSL5

227. (No2)
   0.0095785 prot_O95573 [extracellular] + pmet_HMR_2968 [endoplasmic reticulum] → (13Z)-eicosenoyl-CoA [endoplasmic reticulum] + AMP [endoplasmic reticulum] + PPi [endoplasmic reticulum]
   Genes: ACSL3

228. (No3)
   0.0095785 prot_P33121 [extracellular] + pmet_HMR_2968 [endoplasmic reticulum] → (13Z)-eicosenoyl-CoA [endoplasmic reticulum] + AMP [endoplasmic reticulum] + PPi [endoplasmic reticulum]
   Genes: ACSL1

229. (No4)
   0.0095785 prot_Q9ULC5 [extracellular] + pmet_HMR_2968 [endoplasmic reticulum] → (13Z)-eicosenoyl-CoA [endoplasmic reticulum] + AMP [endoplasmic reticulum] + PPi [endoplasmic reticulum]
   Genes: ACSL5

230. (arm)
   9-eicosenoic acid + ATP + CoA → pmet_HMR_2969  (endoplasmic reticulum)
   Genes: ACSL4 or ACSL3 or ACSL1 or ACSL5

231. (No1)
   0.0095785 prot_O60488 [extracellular] + pmet_HMR_2969 [endoplasmic reticulum] → 9-eicosenoyl-CoA [endoplasmic reticulum] + AMP [endoplasmic reticulum] + PPi [endoplasmic reticulum]
   Genes: ACSL4

232. (reversible) (arm)
   9-eicosenoyl-CoA + AMP + PPi → pmet_HMR_2969_REV  (endoplasmic reticulum)
   Genes: ACSL4 or ACSL3 or ACSL1 or ACSL5

233. (reversible) (No1)
   0.00023148 prot_O60488 [extracellular] + pmet_HMR_2969_REV [endoplasmic reticulum] → 9-eicosenoic acid [endoplasmic reticulum] + ATP [endoplasmic reticulum] + CoA [endoplasmic reticulum]
   Genes: ACSL4

234. (reversible) (No2)
   0.00023148 prot_O95573 [extracellular] + pmet_HMR_2969_REV [endoplasmic reticulum] → 9-eicosenoic acid [endoplasmic reticulum] + ATP [endoplasmic reticulum] + CoA [endoplasmic reticulum]
   Genes: ACSL3

235. (reversible) (No3)
   0.00023148 prot_P33121 [extracellular] + pmet_HMR_2969_REV [endoplasmic reticulum] → 9-eicosenoic acid [endoplasmic reticulum] + ATP [endoplasmic reticulum] + CoA [endoplasmic reticulum]
   Genes: ACSL1

236. (reversible) (No4)
   0.00023148 prot_Q9ULC5 [extracellular] + pmet_HMR_2969_REV [endoplasmic reticulum] → 9-eicosenoic acid [endoplasmic reticulum] + ATP [endoplasmic reticulum] + CoA [endoplasmic reticulum]
   Genes: ACSL5

237. (No2)
   0.0095785 prot_O95573 [extracellular] + pmet_HMR_2969 [endoplasmic reticulum] → 9-eicosenoyl-CoA [endoplasmic reticulum] + AMP [endoplasmic reticulum] + PPi [endoplasmic reticulum]
   Genes: ACSL3

238. (No3)
   0.0095785 prot_P33121 [extracellular] + pmet_HMR_2969 [endoplasmic reticulum] → 9-eicosenoyl-CoA [endoplasmic reticulum] + AMP [endoplasmic reticulum] + PPi [endoplasmic reticulum]
   Genes: ACSL1

239. (No4)
   0.0095785 prot_Q9ULC5 [extracellular] + pmet_HMR_2969 [endoplasmic reticulum] → 9-eicosenoyl-CoA [endoplasmic reticulum] + AMP [endoplasmic reticulum] + PPi [endoplasmic reticulum]
   Genes: ACSL5

240. (arm)
   (8Z,11Z)-eicosadienoyl-CoA + AMP + PPi → pmet_HMR_2970  (endoplasmic reticulum)
   Genes: ACSL4 or ACSL3 or ACSL1 or ACSL5

241. (No1)
   0.00023148 prot_O60488 [extracellular] + pmet_HMR_2970 [endoplasmic reticulum] → 8,11-eicosadienoic acid [endoplasmic reticulum] + ATP [endoplasmic reticulum] + CoA [endoplasmic reticulum]
   Genes: ACSL4

242. (reversible) (arm)
   8,11-eicosadienoic acid + ATP + CoA → pmet_HMR_2970_REV  (endoplasmic reticulum)
   Genes: ACSL4 or ACSL3 or ACSL1 or ACSL5

243. (reversible) (No1)
   0.0095785 prot_O60488 [extracellular] + pmet_HMR_2970_REV [endoplasmic reticulum] → (8Z,11Z)-eicosadienoyl-CoA [endoplasmic reticulum] + AMP [endoplasmic reticulum] + PPi [endoplasmic reticulum]
   Genes: ACSL4

244. (reversible) (No2)
   0.0095785 prot_O95573 [extracellular] + pmet_HMR_2970_REV [endoplasmic reticulum] → (8Z,11Z)-eicosadienoyl-CoA [endoplasmic reticulum] + AMP [endoplasmic reticulum] + PPi [endoplasmic reticulum]
   Genes: ACSL3

245. (reversible) (No3)
   0.0095785 prot_P33121 [extracellular] + pmet_HMR_2970_REV [endoplasmic reticulum] → (8Z,11Z)-eicosadienoyl-CoA [endoplasmic reticulum] + AMP [endoplasmic reticulum] + PPi [endoplasmic reticulum]
   Genes: ACSL1

246. (reversible) (No4)
   0.0095785 prot_Q9ULC5 [extracellular] + pmet_HMR_2970_REV [endoplasmic reticulum] → (8Z,11Z)-eicosadienoyl-CoA [endoplasmic reticulum] + AMP [endoplasmic reticulum] + PPi [endoplasmic reticulum]
   Genes: ACSL5

247. (No2)
   0.00023148 prot_O95573 [extracellular] + pmet_HMR_2970 [endoplasmic reticulum] → 8,11-eicosadienoic acid [endoplasmic reticulum] + ATP [endoplasmic reticulum] + CoA [endoplasmic reticulum]
   Genes: ACSL3

248. (No3)
   0.00023148 prot_P33121 [extracellular] + pmet_HMR_2970 [endoplasmic reticulum] → 8,11-eicosadienoic acid [endoplasmic reticulum] + ATP [endoplasmic reticulum] + CoA [endoplasmic reticulum]
   Genes: ACSL1

249. (No4)
   0.00023148 prot_Q9ULC5 [extracellular] + pmet_HMR_2970 [endoplasmic reticulum] → 8,11-eicosadienoic acid [endoplasmic reticulum] + ATP [endoplasmic reticulum] + CoA [endoplasmic reticulum]
   Genes: ACSL5

250. (arm)
   (5Z,8Z,11Z)-eicosatrienoyl-CoA + AMP + H+ + PPi → pmet_HMR_2971  (endoplasmic reticulum)
   Genes: ACSL4 or ACSL3 or ACSL1 or ACSL5

251. (No1)
   0.00023148 prot_O60488 [extracellular] + pmet_HMR_2971 [endoplasmic reticulum] → ATP [endoplasmic reticulum] + CoA [endoplasmic reticulum] + mead acid [endoplasmic reticulum]
   Genes: ACSL4

252. (reversible) (arm)
   ATP + CoA + mead acid → pmet_HMR_2971_REV  (endoplasmic reticulum)
   Genes: ACSL4 or ACSL3 or ACSL1 or ACSL5

253. (reversible) (No1)
   0.0095785 prot_O60488 [extracellular] + pmet_HMR_2971_REV [endoplasmic reticulum] → (5Z,8Z,11Z)-eicosatrienoyl-CoA [endoplasmic reticulum] + AMP [endoplasmic reticulum] + H+ [endoplasmic reticulum] + PPi [endoplasmic reticulum]
   Genes: ACSL4

254. (reversible) (No2)
   0.0095785 prot_O95573 [extracellular] + pmet_HMR_2971_REV [endoplasmic reticulum] → (5Z,8Z,11Z)-eicosatrienoyl-CoA [endoplasmic reticulum] + AMP [endoplasmic reticulum] + H+ [endoplasmic reticulum] + PPi [endoplasmic reticulum]
   Genes: ACSL3

255. (reversible) (No3)
   0.0095785 prot_P33121 [extracellular] + pmet_HMR_2971_REV [endoplasmic reticulum] → (5Z,8Z,11Z)-eicosatrienoyl-CoA [endoplasmic reticulum] + AMP [endoplasmic reticulum] + H+ [endoplasmic reticulum] + PPi [endoplasmic reticulum]
   Genes: ACSL1

256. (reversible) (No4)
   0.0095785 prot_Q9ULC5 [extracellular] + pmet_HMR_2971_REV [endoplasmic reticulum] → (5Z,8Z,11Z)-eicosatrienoyl-CoA [endoplasmic reticulum] + AMP [endoplasmic reticulum] + H+ [endoplasmic reticulum] + PPi [endoplasmic reticulum]
   Genes: ACSL5

257. (No2)
   0.00023148 prot_O95573 [extracellular] + pmet_HMR_2971 [endoplasmic reticulum] → ATP [endoplasmic reticulum] + CoA [endoplasmic reticulum] + mead acid [endoplasmic reticulum]
   Genes: ACSL3

258. (No3)
   0.00023148 prot_P33121 [extracellular] + pmet_HMR_2971 [endoplasmic reticulum] → ATP [endoplasmic reticulum] + CoA [endoplasmic reticulum] + mead acid [endoplasmic reticulum]
   Genes: ACSL1

259. (No4)
   0.00023148 prot_Q9ULC5 [extracellular] + pmet_HMR_2971 [endoplasmic reticulum] → ATP [endoplasmic reticulum] + CoA [endoplasmic reticulum] + mead acid [endoplasmic reticulum]
   Genes: ACSL5

260. (arm)
   AMP + heneicosanoyl-CoA + PPi → pmet_HMR_2972  (endoplasmic reticulum)
   Genes: ACSL4 or ACSL3 or ACSL1 or ACSL5

261. (No1)
   0.00023148 prot_O60488 [extracellular] + pmet_HMR_2972 [endoplasmic reticulum] → ATP [endoplasmic reticulum] + CoA [endoplasmic reticulum] + henicosanoic acid [endoplasmic reticulum]
   Genes: ACSL4

262. (reversible) (arm)
   ATP + CoA + henicosanoic acid → pmet_HMR_2972_REV  (endoplasmic reticulum)
   Genes: ACSL4 or ACSL3 or ACSL1 or ACSL5

263. (reversible) (No1)
   0.0095785 prot_O60488 [extracellular] + pmet_HMR_2972_REV [endoplasmic reticulum] → AMP [endoplasmic reticulum] + heneicosanoyl-CoA [endoplasmic reticulum] + PPi [endoplasmic reticulum]
   Genes: ACSL4

264. (reversible) (No2)
   0.0095785 prot_O95573 [extracellular] + pmet_HMR_2972_REV [endoplasmic reticulum] → AMP [endoplasmic reticulum] + heneicosanoyl-CoA [endoplasmic reticulum] + PPi [endoplasmic reticulum]
   Genes: ACSL3

265. (reversible) (No3)
   0.0095785 prot_P33121 [extracellular] + pmet_HMR_2972_REV [endoplasmic reticulum] → AMP [endoplasmic reticulum] + heneicosanoyl-CoA [endoplasmic reticulum] + PPi [endoplasmic reticulum]
   Genes: ACSL1

266. (reversible) (No4)
   0.0095785 prot_Q9ULC5 [extracellular] + pmet_HMR_2972_REV [endoplasmic reticulum] → AMP [endoplasmic reticulum] + heneicosanoyl-CoA [endoplasmic reticulum] + PPi [endoplasmic reticulum]
   Genes: ACSL5

267. (No2)
   0.00023148 prot_O95573 [extracellular] + pmet_HMR_2972 [endoplasmic reticulum] → ATP [endoplasmic reticulum] + CoA [endoplasmic reticulum] + henicosanoic acid [endoplasmic reticulum]
   Genes: ACSL3

268. (No3)
   0.00023148 prot_P33121 [extracellular] + pmet_HMR_2972 [endoplasmic reticulum] → ATP [endoplasmic reticulum] + CoA [endoplasmic reticulum] + henicosanoic acid [endoplasmic reticulum]
   Genes: ACSL1

269. (No4)
   0.00023148 prot_Q9ULC5 [extracellular] + pmet_HMR_2972 [endoplasmic reticulum] → ATP [endoplasmic reticulum] + CoA [endoplasmic reticulum] + henicosanoic acid [endoplasmic reticulum]
   Genes: ACSL5

270. (arm)
   AMP + docosanoyl-CoA + PPi → pmet_HMR_2973  (endoplasmic reticulum)
   Genes: ACSL4 or ACSL3 or ACSL1 or ACSL5

271. (No1)
   0.00023148 prot_O60488 [extracellular] + pmet_HMR_2973 [endoplasmic reticulum] → ATP [endoplasmic reticulum] + behenic acid [endoplasmic reticulum] + CoA [endoplasmic reticulum]
   Genes: ACSL4

272. (reversible) (arm)
   ATP + behenic acid + CoA → pmet_HMR_2973_REV  (endoplasmic reticulum)
   Genes: ACSL4 or ACSL3 or ACSL1 or ACSL5

273. (reversible) (No1)
   0.0095785 prot_O60488 [extracellular] + pmet_HMR_2973_REV [endoplasmic reticulum] → AMP [endoplasmic reticulum] + docosanoyl-CoA [endoplasmic reticulum] + PPi [endoplasmic reticulum]
   Genes: ACSL4

274. (reversible) (No2)
   0.0095785 prot_O95573 [extracellular] + pmet_HMR_2973_REV [endoplasmic reticulum] → AMP [endoplasmic reticulum] + docosanoyl-CoA [endoplasmic reticulum] + PPi [endoplasmic reticulum]
   Genes: ACSL3

275. (reversible) (No3)
   0.0095785 prot_P33121 [extracellular] + pmet_HMR_2973_REV [endoplasmic reticulum] → AMP [endoplasmic reticulum] + docosanoyl-CoA [endoplasmic reticulum] + PPi [endoplasmic reticulum]
   Genes: ACSL1

276. (reversible) (No4)
   0.0095785 prot_Q9ULC5 [extracellular] + pmet_HMR_2973_REV [endoplasmic reticulum] → AMP [endoplasmic reticulum] + docosanoyl-CoA [endoplasmic reticulum] + PPi [endoplasmic reticulum]
   Genes: ACSL5

277. (No2)
   0.00023148 prot_O95573 [extracellular] + pmet_HMR_2973 [endoplasmic reticulum] → ATP [endoplasmic reticulum] + behenic acid [endoplasmic reticulum] + CoA [endoplasmic reticulum]
   Genes: ACSL3

278. (No3)
   0.00023148 prot_P33121 [extracellular] + pmet_HMR_2973 [endoplasmic reticulum] → ATP [endoplasmic reticulum] + behenic acid [endoplasmic reticulum] + CoA [endoplasmic reticulum]
   Genes: ACSL1

279. (No4)
   0.00023148 prot_Q9ULC5 [extracellular] + pmet_HMR_2973 [endoplasmic reticulum] → ATP [endoplasmic reticulum] + behenic acid [endoplasmic reticulum] + CoA [endoplasmic reticulum]
   Genes: ACSL5

280. (arm)
   (13Z)-docosenoyl-CoA + AMP + PPi → pmet_HMR_2974  (endoplasmic reticulum)
   Genes: ACSL4 or ACSL3 or ACSL1 or ACSL5

281. (No1)
   0.00023148 prot_O60488 [extracellular] + pmet_HMR_2974 [endoplasmic reticulum] → ATP [endoplasmic reticulum] + cis-erucic acid [endoplasmic reticulum] + CoA [endoplasmic reticulum]
   Genes: ACSL4

282. (reversible) (arm)
   ATP + cis-erucic acid + CoA → pmet_HMR_2974_REV  (endoplasmic reticulum)
   Genes: ACSL4 or ACSL3 or ACSL1 or ACSL5

283. (reversible) (No1)
   0.0095785 prot_O60488 [extracellular] + pmet_HMR_2974_REV [endoplasmic reticulum] → (13Z)-docosenoyl-CoA [endoplasmic reticulum] + AMP [endoplasmic reticulum] + PPi [endoplasmic reticulum]
   Genes: ACSL4

284. (reversible) (No2)
   0.0095785 prot_O95573 [extracellular] + pmet_HMR_2974_REV [endoplasmic reticulum] → (13Z)-docosenoyl-CoA [endoplasmic reticulum] + AMP [endoplasmic reticulum] + PPi [endoplasmic reticulum]
   Genes: ACSL3

285. (reversible) (No3)
   0.0095785 prot_P33121 [extracellular] + pmet_HMR_2974_REV [endoplasmic reticulum] → (13Z)-docosenoyl-CoA [endoplasmic reticulum] + AMP [endoplasmic reticulum] + PPi [endoplasmic reticulum]
   Genes: ACSL1

286. (reversible) (No4)
   0.0095785 prot_Q9ULC5 [extracellular] + pmet_HMR_2974_REV [endoplasmic reticulum] → (13Z)-docosenoyl-CoA [endoplasmic reticulum] + AMP [endoplasmic reticulum] + PPi [endoplasmic reticulum]
   Genes: ACSL5

287. (No2)
   0.00023148 prot_O95573 [extracellular] + pmet_HMR_2974 [endoplasmic reticulum] → ATP [endoplasmic reticulum] + cis-erucic acid [endoplasmic reticulum] + CoA [endoplasmic reticulum]
   Genes: ACSL3

288. (No3)
   0.00023148 prot_P33121 [extracellular] + pmet_HMR_2974 [endoplasmic reticulum] → ATP [endoplasmic reticulum] + cis-erucic acid [endoplasmic reticulum] + CoA [endoplasmic reticulum]
   Genes: ACSL1

289. (No4)
   0.00023148 prot_Q9ULC5 [extracellular] + pmet_HMR_2974 [endoplasmic reticulum] → ATP [endoplasmic reticulum] + cis-erucic acid [endoplasmic reticulum] + CoA [endoplasmic reticulum]
   Genes: ACSL5

290. (arm)
   (11Z)-docosenoyl-CoA + AMP + PPi → pmet_HMR_2975  (endoplasmic reticulum)
   Genes: ACSL4 or ACSL3 or ACSL1 or ACSL5

291. (No1)
   0.00023148 prot_O60488 [extracellular] + pmet_HMR_2975 [endoplasmic reticulum] → ATP [endoplasmic reticulum] + cis-cetoleic acid [endoplasmic reticulum] + CoA [endoplasmic reticulum]
   Genes: ACSL4

292. (reversible) (arm)
   ATP + cis-cetoleic acid + CoA → pmet_HMR_2975_REV  (endoplasmic reticulum)
   Genes: ACSL4 or ACSL3 or ACSL1 or ACSL5

293. (reversible) (No1)
   0.0095785 prot_O60488 [extracellular] + pmet_HMR_2975_REV [endoplasmic reticulum] → (11Z)-docosenoyl-CoA [endoplasmic reticulum] + AMP [endoplasmic reticulum] + PPi [endoplasmic reticulum]
   Genes: ACSL4

294. (reversible) (No2)
   0.0095785 prot_O95573 [extracellular] + pmet_HMR_2975_REV [endoplasmic reticulum] → (11Z)-docosenoyl-CoA [endoplasmic reticulum] + AMP [endoplasmic reticulum] + PPi [endoplasmic reticulum]
   Genes: ACSL3

295. (reversible) (No3)
   0.0095785 prot_P33121 [extracellular] + pmet_HMR_2975_REV [endoplasmic reticulum] → (11Z)-docosenoyl-CoA [endoplasmic reticulum] + AMP [endoplasmic reticulum] + PPi [endoplasmic reticulum]
   Genes: ACSL1

296. (reversible) (No4)
   0.0095785 prot_Q9ULC5 [extracellular] + pmet_HMR_2975_REV [endoplasmic reticulum] → (11Z)-docosenoyl-CoA [endoplasmic reticulum] + AMP [endoplasmic reticulum] + PPi [endoplasmic reticulum]
   Genes: ACSL5

297. (No2)
   0.00023148 prot_O95573 [extracellular] + pmet_HMR_2975 [endoplasmic reticulum] → ATP [endoplasmic reticulum] + cis-cetoleic acid [endoplasmic reticulum] + CoA [endoplasmic reticulum]
   Genes: ACSL3

298. (No3)
   0.00023148 prot_P33121 [extracellular] + pmet_HMR_2975 [endoplasmic reticulum] → ATP [endoplasmic reticulum] + cis-cetoleic acid [endoplasmic reticulum] + CoA [endoplasmic reticulum]
   Genes: ACSL1

299. (No4)
   0.00023148 prot_Q9ULC5 [extracellular] + pmet_HMR_2975 [endoplasmic reticulum] → ATP [endoplasmic reticulum] + cis-cetoleic acid [endoplasmic reticulum] + CoA [endoplasmic reticulum]
   Genes: ACSL5

300. (arm)
   AMP + PPi + tricosanoyl-CoA → pmet_HMR_2976  (endoplasmic reticulum)
   Genes: ACSL4 or ACSL3 or ACSL1 or ACSL5

301. (No1)
   0.00023148 prot_O60488 [extracellular] + pmet_HMR_2976 [endoplasmic reticulum] → ATP [endoplasmic reticulum] + CoA [endoplasmic reticulum] + tricosanoic acid [endoplasmic reticulum]
   Genes: ACSL4

302. (reversible) (arm)
   ATP + CoA + tricosanoic acid → pmet_HMR_2976_REV  (endoplasmic reticulum)
   Genes: ACSL4 or ACSL3 or ACSL1 or ACSL5

303. (reversible) (No1)
   0.0095785 prot_O60488 [extracellular] + pmet_HMR_2976_REV [endoplasmic reticulum] → AMP [endoplasmic reticulum] + PPi [endoplasmic reticulum] + tricosanoyl-CoA [endoplasmic reticulum]
   Genes: ACSL4

304. (reversible) (No2)
   0.0095785 prot_O95573 [extracellular] + pmet_HMR_2976_REV [endoplasmic reticulum] → AMP [endoplasmic reticulum] + PPi [endoplasmic reticulum] + tricosanoyl-CoA [endoplasmic reticulum]
   Genes: ACSL3

305. (reversible) (No3)
   0.0095785 prot_P33121 [extracellular] + pmet_HMR_2976_REV [endoplasmic reticulum] → AMP [endoplasmic reticulum] + PPi [endoplasmic reticulum] + tricosanoyl-CoA [endoplasmic reticulum]
   Genes: ACSL1

306. (reversible) (No4)
   0.0095785 prot_Q9ULC5 [extracellular] + pmet_HMR_2976_REV [endoplasmic reticulum] → AMP [endoplasmic reticulum] + PPi [endoplasmic reticulum] + tricosanoyl-CoA [endoplasmic reticulum]
   Genes: ACSL5

307. (No2)
   0.00023148 prot_O95573 [extracellular] + pmet_HMR_2976 [endoplasmic reticulum] → ATP [endoplasmic reticulum] + CoA [endoplasmic reticulum] + tricosanoic acid [endoplasmic reticulum]
   Genes: ACSL3

308. (No3)
   0.00023148 prot_P33121 [extracellular] + pmet_HMR_2976 [endoplasmic reticulum] → ATP [endoplasmic reticulum] + CoA [endoplasmic reticulum] + tricosanoic acid [endoplasmic reticulum]
   Genes: ACSL1

309. (No4)
   0.00023148 prot_Q9ULC5 [extracellular] + pmet_HMR_2976 [endoplasmic reticulum] → ATP [endoplasmic reticulum] + CoA [endoplasmic reticulum] + tricosanoic acid [endoplasmic reticulum]
   Genes: ACSL5

310. (arm)
   AMP + PPi + tetracosanoyl-CoA → pmet_HMR_2977  (endoplasmic reticulum)
   Genes: ACSL4 or ACSL3 or ACSL1 or ACSL5

311. (No1)
   0.00023148 prot_O60488 [extracellular] + pmet_HMR_2977 [endoplasmic reticulum] → ATP [endoplasmic reticulum] + CoA [endoplasmic reticulum] + lignocerate [endoplasmic reticulum]
   Genes: ACSL4

312. (reversible) (arm)
   ATP + CoA + lignocerate → pmet_HMR_2977_REV  (endoplasmic reticulum)
   Genes: ACSL4 or ACSL3 or ACSL1 or ACSL5

313. (reversible) (No1)
   0.0095785 prot_O60488 [extracellular] + pmet_HMR_2977_REV [endoplasmic reticulum] → AMP [endoplasmic reticulum] + PPi [endoplasmic reticulum] + tetracosanoyl-CoA [endoplasmic reticulum]
   Genes: ACSL4

314. (reversible) (No2)
   0.0095785 prot_O95573 [extracellular] + pmet_HMR_2977_REV [endoplasmic reticulum] → AMP [endoplasmic reticulum] + PPi [endoplasmic reticulum] + tetracosanoyl-CoA [endoplasmic reticulum]
   Genes: ACSL3

315. (reversible) (No3)
   0.0095785 prot_P33121 [extracellular] + pmet_HMR_2977_REV [endoplasmic reticulum] → AMP [endoplasmic reticulum] + PPi [endoplasmic reticulum] + tetracosanoyl-CoA [endoplasmic reticulum]
   Genes: ACSL1

316. (reversible) (No4)
   0.0095785 prot_Q9ULC5 [extracellular] + pmet_HMR_2977_REV [endoplasmic reticulum] → AMP [endoplasmic reticulum] + PPi [endoplasmic reticulum] + tetracosanoyl-CoA [endoplasmic reticulum]
   Genes: ACSL5

317. (No2)
   0.00023148 prot_O95573 [extracellular] + pmet_HMR_2977 [endoplasmic reticulum] → ATP [endoplasmic reticulum] + CoA [endoplasmic reticulum] + lignocerate [endoplasmic reticulum]
   Genes: ACSL3

318. (No3)
   0.00023148 prot_P33121 [extracellular] + pmet_HMR_2977 [endoplasmic reticulum] → ATP [endoplasmic reticulum] + CoA [endoplasmic reticulum] + lignocerate [endoplasmic reticulum]
   Genes: ACSL1

319. (No4)
   0.00023148 prot_Q9ULC5 [extracellular] + pmet_HMR_2977 [endoplasmic reticulum] → ATP [endoplasmic reticulum] + CoA [endoplasmic reticulum] + lignocerate [endoplasmic reticulum]
   Genes: ACSL5

320. (arm)
   (15Z)-tetracosenoyl-CoA + AMP + PPi → pmet_HMR_2978  (endoplasmic reticulum)
   Genes: ACSL4 or ACSL3 or ACSL1 or ACSL5

321. (No1)
   0.00023148 prot_O60488 [extracellular] + pmet_HMR_2978 [endoplasmic reticulum] → ATP [endoplasmic reticulum] + CoA [endoplasmic reticulum] + nervonic acid [endoplasmic reticulum]
   Genes: ACSL4

322. (reversible) (arm)
   ATP + CoA + nervonic acid → pmet_HMR_2978_REV  (endoplasmic reticulum)
   Genes: ACSL4 or ACSL3 or ACSL1 or ACSL5

323. (reversible) (No1)
   0.0095785 prot_O60488 [extracellular] + pmet_HMR_2978_REV [endoplasmic reticulum] → (15Z)-tetracosenoyl-CoA [endoplasmic reticulum] + AMP [endoplasmic reticulum] + PPi [endoplasmic reticulum]
   Genes: ACSL4

324. (reversible) (No2)
   0.0095785 prot_O95573 [extracellular] + pmet_HMR_2978_REV [endoplasmic reticulum] → (15Z)-tetracosenoyl-CoA [endoplasmic reticulum] + AMP [endoplasmic reticulum] + PPi [endoplasmic reticulum]
   Genes: ACSL3

325. (reversible) (No3)
   0.0095785 prot_P33121 [extracellular] + pmet_HMR_2978_REV [endoplasmic reticulum] → (15Z)-tetracosenoyl-CoA [endoplasmic reticulum] + AMP [endoplasmic reticulum] + PPi [endoplasmic reticulum]
   Genes: ACSL1

326. (reversible) (No4)
   0.0095785 prot_Q9ULC5 [extracellular] + pmet_HMR_2978_REV [endoplasmic reticulum] → (15Z)-tetracosenoyl-CoA [endoplasmic reticulum] + AMP [endoplasmic reticulum] + PPi [endoplasmic reticulum]
   Genes: ACSL5

327. (No2)
   0.00023148 prot_O95573 [extracellular] + pmet_HMR_2978 [endoplasmic reticulum] → ATP [endoplasmic reticulum] + CoA [endoplasmic reticulum] + nervonic acid [endoplasmic reticulum]
   Genes: ACSL3

328. (No3)
   0.00023148 prot_P33121 [extracellular] + pmet_HMR_2978 [endoplasmic reticulum] → ATP [endoplasmic reticulum] + CoA [endoplasmic reticulum] + nervonic acid [endoplasmic reticulum]
   Genes: ACSL1

329. (No4)
   0.00023148 prot_Q9ULC5 [extracellular] + pmet_HMR_2978 [endoplasmic reticulum] → ATP [endoplasmic reticulum] + CoA [endoplasmic reticulum] + nervonic acid [endoplasmic reticulum]
   Genes: ACSL5

330. (arm)
   AMP + hexacosanoyl-CoA + PPi → pmet_HMR_2979  (endoplasmic reticulum)
   Genes: ACSL4 or ACSL3 or ACSL1 or ACSL5

331. (No1)
   0.00023148 prot_O60488 [extracellular] + pmet_HMR_2979 [endoplasmic reticulum] → ATP [endoplasmic reticulum] + cerotic acid [endoplasmic reticulum] + CoA [endoplasmic reticulum]
   Genes: ACSL4

332. (reversible) (arm)
   ATP + cerotic acid + CoA → pmet_HMR_2979_REV  (endoplasmic reticulum)
   Genes: ACSL4 or ACSL3 or ACSL1 or ACSL5

333. (reversible) (No1)
   0.0095785 prot_O60488 [extracellular] + pmet_HMR_2979_REV [endoplasmic reticulum] → AMP [endoplasmic reticulum] + hexacosanoyl-CoA [endoplasmic reticulum] + PPi [endoplasmic reticulum]
   Genes: ACSL4

334. (reversible) (No2)
   0.0095785 prot_O95573 [extracellular] + pmet_HMR_2979_REV [endoplasmic reticulum] → AMP [endoplasmic reticulum] + hexacosanoyl-CoA [endoplasmic reticulum] + PPi [endoplasmic reticulum]
   Genes: ACSL3

335. (reversible) (No3)
   0.0095785 prot_P33121 [extracellular] + pmet_HMR_2979_REV [endoplasmic reticulum] → AMP [endoplasmic reticulum] + hexacosanoyl-CoA [endoplasmic reticulum] + PPi [endoplasmic reticulum]
   Genes: ACSL1

336. (reversible) (No4)
   0.0095785 prot_Q9ULC5 [extracellular] + pmet_HMR_2979_REV [endoplasmic reticulum] → AMP [endoplasmic reticulum] + hexacosanoyl-CoA [endoplasmic reticulum] + PPi [endoplasmic reticulum]
   Genes: ACSL5

337. (No2)
   0.00023148 prot_O95573 [extracellular] + pmet_HMR_2979 [endoplasmic reticulum] → ATP [endoplasmic reticulum] + cerotic acid [endoplasmic reticulum] + CoA [endoplasmic reticulum]
   Genes: ACSL3

338. (No3)
   0.00023148 prot_P33121 [extracellular] + pmet_HMR_2979 [endoplasmic reticulum] → ATP [endoplasmic reticulum] + cerotic acid [endoplasmic reticulum] + CoA [endoplasmic reticulum]
   Genes: ACSL1

339. (No4)
   0.00023148 prot_Q9ULC5 [extracellular] + pmet_HMR_2979 [endoplasmic reticulum] → ATP [endoplasmic reticulum] + cerotic acid [endoplasmic reticulum] + CoA [endoplasmic reticulum]
   Genes: ACSL5

340. (arm)
   AMP + hexacosenoyl-CoA + PPi → pmet_HMR_2980  (endoplasmic reticulum)
   Genes: ACSL4 or ACSL3 or ACSL1 or ACSL5

341. (No1)
   0.00023148 prot_O60488 [extracellular] + pmet_HMR_2980 [endoplasmic reticulum] → ATP [endoplasmic reticulum] + CoA [endoplasmic reticulum] + ximenic acid [endoplasmic reticulum]
   Genes: ACSL4

342. (reversible) (arm)
   ATP + CoA + ximenic acid → pmet_HMR_2980_REV  (endoplasmic reticulum)
   Genes: ACSL4 or ACSL3 or ACSL1 or ACSL5

343. (reversible) (No1)
   0.0095785 prot_O60488 [extracellular] + pmet_HMR_2980_REV [endoplasmic reticulum] → AMP [endoplasmic reticulum] + hexacosenoyl-CoA [endoplasmic reticulum] + PPi [endoplasmic reticulum]
   Genes: ACSL4

344. (reversible) (No2)
   0.0095785 prot_O95573 [extracellular] + pmet_HMR_2980_REV [endoplasmic reticulum] → AMP [endoplasmic reticulum] + hexacosenoyl-CoA [endoplasmic reticulum] + PPi [endoplasmic reticulum]
   Genes: ACSL3

345. (reversible) (No3)
   0.0095785 prot_P33121 [extracellular] + pmet_HMR_2980_REV [endoplasmic reticulum] → AMP [endoplasmic reticulum] + hexacosenoyl-CoA [endoplasmic reticulum] + PPi [endoplasmic reticulum]
   Genes: ACSL1

346. (reversible) (No4)
   0.0095785 prot_Q9ULC5 [extracellular] + pmet_HMR_2980_REV [endoplasmic reticulum] → AMP [endoplasmic reticulum] + hexacosenoyl-CoA [endoplasmic reticulum] + PPi [endoplasmic reticulum]
   Genes: ACSL5

347. (No2)
   0.00023148 prot_O95573 [extracellular] + pmet_HMR_2980 [endoplasmic reticulum] → ATP [endoplasmic reticulum] + CoA [endoplasmic reticulum] + ximenic acid [endoplasmic reticulum]
   Genes: ACSL3

348. (No3)
   0.00023148 prot_P33121 [extracellular] + pmet_HMR_2980 [endoplasmic reticulum] → ATP [endoplasmic reticulum] + CoA [endoplasmic reticulum] + ximenic acid [endoplasmic reticulum]
   Genes: ACSL1

349. (No4)
   0.00023148 prot_Q9ULC5 [extracellular] + pmet_HMR_2980 [endoplasmic reticulum] → ATP [endoplasmic reticulum] + CoA [endoplasmic reticulum] + ximenic acid [endoplasmic reticulum]
   Genes: ACSL5

350. (arm)
   AMP + linolenoyl-CoA + PPi → pmet_HMR_2981  (endoplasmic reticulum)
   Genes: ACSL4 or ACSL3 or ACSL1 or ACSL5

351. (No1)
   0.00023148 prot_O60488 [extracellular] + pmet_HMR_2981 [endoplasmic reticulum] → ATP [endoplasmic reticulum] + CoA [endoplasmic reticulum] + linolenate [endoplasmic reticulum]
   Genes: ACSL4

352. (reversible) (arm)
   ATP + CoA + linolenate → pmet_HMR_2981_REV  (endoplasmic reticulum)
   Genes: ACSL4 or ACSL3 or ACSL1 or ACSL5

353. (reversible) (No1)
   0.0095785 prot_O60488 [extracellular] + pmet_HMR_2981_REV [endoplasmic reticulum] → AMP [endoplasmic reticulum] + linolenoyl-CoA [endoplasmic reticulum] + PPi [endoplasmic reticulum]
   Genes: ACSL4

354. (reversible) (No2)
   0.0095785 prot_O95573 [extracellular] + pmet_HMR_2981_REV [endoplasmic reticulum] → AMP [endoplasmic reticulum] + linolenoyl-CoA [endoplasmic reticulum] + PPi [endoplasmic reticulum]
   Genes: ACSL3

355. (reversible) (No3)
   0.0095785 prot_P33121 [extracellular] + pmet_HMR_2981_REV [endoplasmic reticulum] → AMP [endoplasmic reticulum] + linolenoyl-CoA [endoplasmic reticulum] + PPi [endoplasmic reticulum]
   Genes: ACSL1

356. (reversible) (No4)
   0.0095785 prot_Q9ULC5 [extracellular] + pmet_HMR_2981_REV [endoplasmic reticulum] → AMP [endoplasmic reticulum] + linolenoyl-CoA [endoplasmic reticulum] + PPi [endoplasmic reticulum]
   Genes: ACSL5

357. (No2)
   0.00023148 prot_O95573 [extracellular] + pmet_HMR_2981 [endoplasmic reticulum] → ATP [endoplasmic reticulum] + CoA [endoplasmic reticulum] + linolenate [endoplasmic reticulum]
   Genes: ACSL3

358. (No3)
   0.00023148 prot_P33121 [extracellular] + pmet_HMR_2981 [endoplasmic reticulum] → ATP [endoplasmic reticulum] + CoA [endoplasmic reticulum] + linolenate [endoplasmic reticulum]
   Genes: ACSL1

359. (No4)
   0.00023148 prot_Q9ULC5 [extracellular] + pmet_HMR_2981 [endoplasmic reticulum] → ATP [endoplasmic reticulum] + CoA [endoplasmic reticulum] + linolenate [endoplasmic reticulum]
   Genes: ACSL5

360. (arm)
   (6Z,9Z,12Z,15Z)-octadecatetraenoyl-CoA + AMP + PPi → pmet_HMR_2982  (endoplasmic reticulum)
   Genes: ACSL4 or ACSL3 or ACSL1 or ACSL5

361. (No1)
   0.00023148 prot_O60488 [extracellular] + pmet_HMR_2982 [endoplasmic reticulum] → ATP [endoplasmic reticulum] + CoA [endoplasmic reticulum] + stearidonic acid [endoplasmic reticulum]
   Genes: ACSL4

362. (reversible) (arm)
   ATP + CoA + stearidonic acid → pmet_HMR_2982_REV  (endoplasmic reticulum)
   Genes: ACSL4 or ACSL3 or ACSL1 or ACSL5

363. (reversible) (No1)
   0.0095785 prot_O60488 [extracellular] + pmet_HMR_2982_REV [endoplasmic reticulum] → (6Z,9Z,12Z,15Z)-octadecatetraenoyl-CoA [endoplasmic reticulum] + AMP [endoplasmic reticulum] + PPi [endoplasmic reticulum]
   Genes: ACSL4

364. (reversible) (No2)
   0.0095785 prot_O95573 [extracellular] + pmet_HMR_2982_REV [endoplasmic reticulum] → (6Z,9Z,12Z,15Z)-octadecatetraenoyl-CoA [endoplasmic reticulum] + AMP [endoplasmic reticulum] + PPi [endoplasmic reticulum]
   Genes: ACSL3

365. (reversible) (No3)
   0.0095785 prot_P33121 [extracellular] + pmet_HMR_2982_REV [endoplasmic reticulum] → (6Z,9Z,12Z,15Z)-octadecatetraenoyl-CoA [endoplasmic reticulum] + AMP [endoplasmic reticulum] + PPi [endoplasmic reticulum]
   Genes: ACSL1

366. (reversible) (No4)
   0.0095785 prot_Q9ULC5 [extracellular] + pmet_HMR_2982_REV [endoplasmic reticulum] → (6Z,9Z,12Z,15Z)-octadecatetraenoyl-CoA [endoplasmic reticulum] + AMP [endoplasmic reticulum] + PPi [endoplasmic reticulum]
   Genes: ACSL5

367. (No2)
   0.00023148 prot_O95573 [extracellular] + pmet_HMR_2982 [endoplasmic reticulum] → ATP [endoplasmic reticulum] + CoA [endoplasmic reticulum] + stearidonic acid [endoplasmic reticulum]
   Genes: ACSL3

368. (No3)
   0.00023148 prot_P33121 [extracellular] + pmet_HMR_2982 [endoplasmic reticulum] → ATP [endoplasmic reticulum] + CoA [endoplasmic reticulum] + stearidonic acid [endoplasmic reticulum]
   Genes: ACSL1

369. (No4)
   0.00023148 prot_Q9ULC5 [extracellular] + pmet_HMR_2982 [endoplasmic reticulum] → ATP [endoplasmic reticulum] + CoA [endoplasmic reticulum] + stearidonic acid [endoplasmic reticulum]
   Genes: ACSL5

370. (arm)
   (8Z,11Z,14Z,17Z)-eicosatetraenoyl-CoA + AMP + PPi → pmet_HMR_2983  (endoplasmic reticulum)
   Genes: ACSL4 or ACSL3 or ACSL1 or ACSL5

371. (No1)
   0.00023148 prot_O60488 [extracellular] + pmet_HMR_2983 [endoplasmic reticulum] → ATP [endoplasmic reticulum] + CoA [endoplasmic reticulum] + omega-3-arachidonic acid [endoplasmic reticulum]
   Genes: ACSL4